iML1515 with pDNA synthesis and sink reactions. (Gotsmy/FBA-Hyb): Tyrosine, Tryptophan, and Phenylalanine Metabolism
Organism: Escherichia coli str. K-12 substr. MG1655
24 reactions and 24 genes.
The model file names no subsystems; reactions are grouped by the subsystem or pathway that their identifiers have in BiGG, VMH, KEGG or MetaCyc, so a group may be only a fragment of its pathway.

1. 3-deoxy-D-arabino-heptulosonate 7-phosphate synthetase (DDPA), EC 2.5.1.54
   D-Erythrose 4-phosphate + H2O + Phosphoenolpyruvate => 2-Dehydro-3-deoxy-D-arabino-heptonate 7-phosphate + Phosphate  (cytosol)
   Genes: aroF or aroG or aroH
   Rhea 14718, 14719; KEGG R01826; MetaNetX MNXR97218

2. 3-dehydroquinate synthase (DHQS), EC 4.2.3.4
   2-Dehydro-3-deoxy-D-arabino-heptonate 7-phosphate => 3-Dehydroquinate + Phosphate  (cytosol)
   Genes: aroB
   Rhea 21968, 21970; KEGG R03083; MetaNetX MNXR97447

3. 3-dehydroquinate dehydratase, irreversible (DHQTi), EC 4.2.1.10
   3-Dehydroquinate => 3-Dehydroshikimate + H2O  (cytosol)
   Genes: aroD
   Rhea 21099, 21097; KEGG R03084; MetaNetX MNXR97449

4. Shikimate dehydrogenase (SHK3Dr), EC 1.1.1.25, 1.1.1.282
   3-Dehydroshikimate + H+ + NADPH <=> NADP+ + Shikimate  (cytosol)
   Genes: aroE or ydiB
   Rhea 17739, 17738; KEGG R02413; MetaNetX MNXR104378

5. Shikimate kinase (SHKK), EC 2.7.1.71
   ATP + Shikimate => ADP + H+ + Shikimate 5-phosphate  (cytosol)
   Genes: aroK or aroL
   Rhea 13121, 13122; KEGG R02412; MetaNetX MNXR104379

6. 3-phosphoshikimate 1-carboxyvinyltransferase (PSCVT), EC 2.5.1.19
   Phosphoenolpyruvate + Shikimate 5-phosphate <=> 5-O-(1-Carboxyvinyl)-3-phosphoshikimate + Phosphate  (cytosol)
   Genes: aroA
   Rhea 21259, 21257; KEGG R03460; MetaNetX MNXR103226

7. Chorismate synthase (CHORS), EC 4.2.3.5
   5-O-(1-Carboxyvinyl)-3-phosphoshikimate => Chorismate + Phosphate  (cytosol)
   Genes: aroC
   Rhea 21020, 21023; KEGG R01714; MetaNetX MNXR96709

8. Anthranilate synthase (ANS), EC 4.1.3.27
   Chorismate + L-Glutamine => Anthranilate + L-Glutamate + H+ + Pyruvate  (cytosol)
   Genes: trpD and trpE
   Rhea 21734, 21733; KEGG R00986; MetaNetX MNXR95843

9. Anthranilate phosphoribosyltransferase (ANPRT), EC 2.4.2.18
   Anthranilate + 5-Phospho-alpha-D-ribose 1-diphosphate => Diphosphate + N-(5-Phospho-D-ribosyl)anthranilate  (cytosol)
   Genes: trpD
   Rhea 11771, 11770; KEGG R01073; MetaNetX MNXR95842

10. Phosphoribosylanthranilate isomerase (irreversible) (PRAIi), EC 5.3.1.24
   N-(5-Phospho-D-ribosyl)anthranilate => 1-(2-Carboxyphenylamino)-1-deoxy-D-ribulose 5-phosphate  (cytosol)
   Genes: trpC
   Rhea 21543, 21542; KEGG R03509; MetaNetX MNXR103156

11. Indole-3-glycerol-phosphate synthase (IGPS), EC 4.1.1.48
   1-(2-Carboxyphenylamino)-1-deoxy-D-ribulose 5-phosphate + H+ => C'-(3-Indolyl)-glycerol 3-phosphate + CO2 + H2O  (cytosol)
   Genes: trpC
   Rhea 23476, 23479; KEGG R03508; MetaNetX MNXR100814

12. Tryptophan synthase (indoleglycerol phosphate) (TRPS3), EC 4.1.2.8, 4.2.1.20
   C'-(3-Indolyl)-glycerol 3-phosphate => Glyceraldehyde 3-phosphate + Indole  (cytosol)
   Genes: trpA and trpB
   Rhea 14082, 14081; KEGG R02340; MetaNetX MNXR99889

13. Tryptophanase (L-tryptophan) (TRPAS2), EC 4.1.99.1
   H2O + L-Tryptophan <=> Indole + Ammonium + Pyruvate  (cytosol)
   Genes: tnaA
   Rhea 19556, 19553; KEGG R00673; MetaNetX MNXR104941

14. Tryptophan synthase (indole) (TRPS2), EC 4.2.1.122, 4.2.1.20
   Indole + L-Serine => H2O + L-Tryptophan  (cytosol)
   Genes: trpA and trpB
   Rhea 26436, 26435; KEGG R00674; MetaNetX MNXR104946

15. Tryptophan synthase (indoleglycerol phosphate) (TRPS1), EC 4.2.1.20
   C'-(3-Indolyl)-glycerol 3-phosphate + L-Serine => Glyceraldehyde 3-phosphate + H2O + L-Tryptophan  (cytosol)
   Genes: trpA and trpB
   Rhea 10535, 10533; KEGG R02722; MetaNetX MNXR104343

16. Acetyl-CoA:anthranilate acetyltransferase (ACANTHAT)
   Acetyl-CoA + Anthranilate => N-Acetylanthranilate + CoA  (cytosol)
   Genes: nhoA
   Rhea 28551, 28550; MetaNetX MNXR95213

17. Phenylalanine transaminase (PHETA1), EC 2.6.1.57, 2.6.1.5, 2.6.1.9, 2.6.1.1
   2-Oxoglutarate + L-Phenylalanine <=> L-Glutamate + Phenylpyruvate  (cytosol)
   Genes: tyrB or aspC or ilvE
   Rhea 25153, 25155; KEGG R00694; MetaNetX MNXR126234

18. Tyrosine transaminase (TYRTA), EC 2.6.1.57, 2.6.1.5, 2.6.1.9, 2.6.1.1
   2-Oxoglutarate + L-Tyrosine <=> 3-(4-Hydroxyphenyl)pyruvate + L-Glutamate  (cytosol)
   Genes: tyrB or aspC or ilvE
   Rhea 15094, 15096; KEGG R00734; MetaNetX MNXR105000

19. Chorismate mutase (CHORM), EC 5.4.99.5
   Chorismate => Prephenate  (cytosol)
   Genes: pheA or tyrA
   Rhea 13897, 13899; KEGG R01715; MetaNetX MNXR96708

20. Prephenate dehydratase (PPNDH), EC 4.2.1.91, 4.2.1.51
   H+ + Prephenate => CO2 + H2O + Phenylpyruvate  (cytosol)
   Genes: pheA
   Rhea 21648, 21649; KEGG R01373; MetaNetX MNXR126086

21. Prephenate dehydrogenase (PPND), EC 1.3.1.12
   NAD+ + Prephenate => 3-(4-Hydroxyphenyl)pyruvate + CO2 + NADH  (cytosol)
   Genes: tyrA
   Rhea 13872, 13870; KEGG R01728; MetaNetX MNXR103121

22. Phospho-L-tyrosine phosphatase (periplasmic) (TYRPpp)
   H2O + Phosphotyrosine => Phosphate + L-Tyrosine  (periplasm)
   Genes: aphA
   Rhea 30866, 30863; MetaNetX MNXR104998

23. Quinate dehydrogenase (NADP) (QUINDHyi)
   NADP+ + Quinate => 3-Dehydroquinate + 2 H+ + NADPH  (cytosol)
   Genes: ydiB

24. Quinate dehydrogenase (QUINDH), EC 1.1.1.24, 1.1.1.282
   NAD+ + Quinate => 3-Dehydroquinate + 2 H+ + NADH  (cytosol)
   Genes: ydiB
   Rhea 22365, 22367; KEGG R01872; MetaNetX MNXR103398